One subsystem of AGORA2 Salmonella enterica subsp enterica serovar Agona str 42 E 09, a genome-scale metabolic model of Salmonella enterica subsp enterica serovar Agona str 42 E 09, version 2.01: 20 reactions and 30 genes.

reaction | equation | compartment | EC | gene rule | PMID
L-aspartate oxidase | L-aspartate + H2O + O2 -> Hydrogen peroxide + Ammonium + Oxaloacetate | cytosol | 1.4.3.16 | SA42_RS24775 or WP_000989185.1 | -
L-aspartate oxidase | L-aspartate + Fumarate -> H+ + Iminoaspartate + Succinate | cytosol | 1.4.3.16 | - | -
quinolinate synthase | Dihydroxyacetone phosphate + Iminoaspartate -> 2 H2O + phosphate + quinolinate(2-) | cytosol | 4.1.99.- | 1265648.3.3281.peg | -
Nicotinate-Nucleotide Diphosphorylase (Carboxylating) | 2 H+ + 5-Phospho-alpha-D-ribose 1-diphosphate + quinolinate(2-) -> CO2 + Nicotinate D-ribonucleotide + Diphosphate | cytosol | 2.4.2.19 | 1265648.3.887.peg | -
Nicotinate-Nucleotide Adenylyltransferase | ATP + H+ + Nicotinate D-ribonucleotide -> Deamino-NAD+ + Diphosphate | cytosol | 2.7.7.1, 2.7.7.18 | 1265648.3.4470_4.peg | -
NAD synthase (nh3) | ATP + Deamino-NAD+ + Ammonium -> AMP + H+ + NAD+ + Diphosphate | cytosol | 6.3.1.5, 6.3.5.1 | 1265648.3.2609.peg | -
NAD Synthase (Glutamine-Hydrolysing) | ATP + Deamino-NAD+ + L-glutamine + H2O -> AMP + L-glutamate + H+ + NAD+ + Diphosphate | cytosol | 6.3.5.1 | WP_000970051.1 | -
Nicotinate-nucleotide dimethylbenzimidazole phosphoribosyltransferase | 5,6-Dimethylbenzimidazole + Nicotinate D-ribonucleotide -> N1-(5-Phospho-alpha-D-ribosyl)-5,6-dimethylbenzimidazole + H+ + Nicotinate | cytosol | 2.4.2.21 | WP_001193986.1 or SA42_RS16730 | -
NAPRTase | H+ + Nicotinate + 5-Phospho-alpha-D-ribose 1-diphosphate -> Nicotinate D-ribonucleotide + Diphosphate | cytosol | 2.4.2.11 | SA42_RS12505 or WP_000191407.1 | -
Nicotinate D-Ribonucleotide Phosphohydrolase | H2O + Nicotinate D-ribonucleotide -> Nicotinate D-ribonucleoside + phosphate | cytosol | 3.1.3.-, 3.1.3.5 | SA42_RS23050 or SA42_RS14500 or SA42_RS10465 | -
nucleotide phosphatase | H+ + Nicotinate + alpha-D-Ribose 1-phosphate <-> Nicotinate D-ribonucleoside + phosphate | cytosol | 2.4.2.1 | SA42_RS24915 or (WP_001119748.1 or WP_000224864.1) | -
L-aspartate oxidase | L-aspartate + O2 -> Hydrogen peroxide + H+ + Iminoaspartate | cytosol | 1.4.3.16 | 1265648.3.3853.peg | -
NAD Kinase | ATP + NAD+ -> ADP + H+ + NADP+ | cytosol | 2.7.1.23 | SA42_RS10935 | -
NAD kinase (dTTP) | dTTP + NAD+ -> dTDP + H+ + NADP+ | cytosol | 2.7.1.23 | SA42_RS10935 | -
NADP phosphatase | H2O + NADP+ -> NAD+ + phosphate | cytosol | 3.1.3.-, 3.1.3.1, 3.1.3.2 | WP_000830109.1 | -
nicotinamide-nucleotide adenylyltransferase | ATP + H+ + NMN -> NAD+ + Diphosphate | cytosol | 2.7.7.1, 2.7.7.18 | SA42_RS24960 or SA42_RS27745 | -
NMN phosphatase | ADP + H+ + NMN -> ATP + N-Ribosylnicotinamide | cytosol | 3.1.3.2 | SA42_RS24960 or SA42_RS22995 | -
Purine-Nucleoside Phosphorylase | phosphate + N-Ribosylnicotinamide <-> H+ + Nicotinamide + alpha-D-Ribose 1-phosphate | cytosol | 2.4.2.-, 2.4.2.1 | SA42_RS24915 or SA42_RS20255 or (WP_000224864.1 or WP_001119748.1) | -
nicotinamidase | H2O + Nicotinamide -> Nicotinate + Ammonium | cytosol | 3.5.1.19 | SA42_RS19025 | -
NAD(P) transhydrogenase (B-specific) | NAD+ + NADPH <-> NADH + NADP+ | cytosol | 1.6.1.1 | (SA42_RS15990 or WP_001120791.1) or SA42_RS15265 or (WP_000014056.1 or SA42_RS15260) | -

Subsystem: NAD metabolism